One subsystem of blankName (saracardoso/Metabolic_Models), a genome-scale metabolic model of Homo sapiens: 4034 reactions and 586 genes (part 15 of 21).

reaction | equation | compartment | EC | gene rule | PMID
Transport of Dodecanedioic Acid by Diffusion | Dodecanedioic Acid [cytosol] <-> Dodecanedioic Acid [extracellular] | several | - | - | -
Transport of N-Formimidoyl-L-Glutamate | N-formimino-L-glutamate [cytosol] -> N-formimino-L-glutamate [extracellular] | several | - | - | - Closed in the default model.
Transport of Galactitol | galactitol [cytosol] <-> galactitol [extracellular] | several | - | - | -
Transport of Glycerol-2-Phosphate | 2 H+ [cytosol] + Glycerol 2-Phosphate [cytosol] -> 2 H+ [extracellular] + Glycerol 2-Phosphate [extracellular] | several | - | - | - Closed in the default model.
Transport of Methylmalonate, Antiport with Phsophate | methylmalonate [cytosol] + Pi [extracellular] -> Pi [cytosol] + methylmalonate [extracellular] | several | - | - | 18213522 Closed in the default model.
Transport of Hexadecanediocacid by FATP | ATP [cytosol] + H2O [cytosol] + Hexadecanediocacid [cytosol] -> ADP [cytosol] + H+ [cytosol] + Pi [cytosol] + Hexadecanediocacid [extracellular] | several | - | - | 24653705, 9831619, 5555776, 23104810
Transport of Hexadecanediocacid by Diffusion | Hexadecanediocacid [cytosol] -> Hexadecanediocacid [extracellular] | several | - | - | 10331655, 11478366 Closed in the default model.
Transport of Homogentisate | homogentisate [cytosol] <-> homogentisate [extracellular] | several | - | - | -
Transport of Homocitrulline | Homocitrulline [cytosol] <-> Homocitrulline [extracellular] | several | - | - | -
3- (3-Hydroxyphenyl)Propionate Transport via Proton Symport, Reversible into Caco 2 Cells | H+ [extracellular] + 3-(3-Hydroxy-Phenyl)Propionate [extracellular] <-> H+ [cytosol] + 3-(3-Hydroxy-Phenyl)Propionate [cytosol] | several | - | - | 15479001, 12663291, 12739169
Transport of Hexanoate, Peroxisome | hexanoyl-CoA [peroxisome] -> hexanoyl-CoA [cytosol] | several | - | - | - Closed in the default model.
MAR00169 | hexanoyl-CoA [cytosol] <-> hexanoyl-CoA [mitochondria] | several | - | DBI | -
Transport of Hexanoate, Cytosol | hexanoyl-CoA [cytosol] <-> hexanoyl-CoA [extracellular] | several | - | - | -
Transport of W-Carboxy Leukotriene B4, Active Transport | 20-COOH-LTB4 [cytosol] + ATP [cytosol] + H2O [cytosol] -> ADP [cytosol] + H+ [cytosol] + Pi [cytosol] + 20-COOH-LTB4 [extracellular] | several | - | - | 7966417 Closed in the default model.
Transport of W-Hydroxyl Leukotriene B4, Intracellular Transport | 20-OH-LTB4 [endoplasmic reticulum] + ATP [endoplasmic reticulum] + H2O [endoplasmic reticulum] -> 20-OH-LTB4 [cytosol] + ADP [endoplasmic reticulum] + H+ [endoplasmic reticulum] + Pi [endoplasmic reticulum] | several | - | - | 7966417 Closed in the default model.
Transport of W-Hydroxyl Leukotriene B4, Active Transport | 20-OH-LTB4 [cytosol] + ATP [cytosol] + H2O [cytosol] -> ADP [cytosol] + H+ [cytosol] + Pi [cytosol] + 20-OH-LTB4 [extracellular] | several | - | - | 7966417 Closed in the default model.
Transport of L-Pipecolic Acid by Sodium Symport, Extracellular | Na+ [cytosol] + L-pipecolate [cytosol] <-> Na+ [extracellular] + L-pipecolate [extracellular] | several | - | - | 7464982
Transport of L-Pipecolic Acid by Sodium Symport, Intracellular | Na+ [cytosol] + L-pipecolate [cytosol] <-> L-pipecolate [peroxisome] + Na+ [peroxisome] | several | - | - | 7464982
Transport of Lathosterol, Energy Dependant | ATP [cytosol] + H2O [cytosol] + lathosterol [cytosol] -> ADP [cytosol] + H+ [cytosol] + Pi [cytosol] + lathosterol [extracellular] | several | - | - | - Closed in the default model.
Transport of Lathosterol, Diffusion | lathosterol [cytosol] <-> lathosterol [extracellular] | several | - | - | -
Transport of (R)-Mevalonate | (R)-mevalonate [cytosol] <-> (R)-mevalonate [extracellular] | several | - | - | 3643925
Transport of N- (Omega)-Hydroxyarginine, Diffusion | N-(omega)-hydroxyarginine [cytosol] -> N-(omega)-hydroxyarginine [extracellular] | several | - | - | - Closed in the default model.
Transport of Phenylacetate by Diffusion | phenylacetate [cytosol] <-> phenylacetate [extracellular] | several | - | - | -
Transport of Erythro-5-Hydroxy-L-Lysinium, Diffusion | L-hydroxylysine [cytosol] <-> L-hydroxylysine [extracellular] | several | - | - | -
Transport of O-Phospho-L-Serine, Diffusion | 3-phosphoserine [cytosol] <-> 3-phosphoserine [extracellular] | several | - | - | -
Transport of L-Saccharopinate, Intracellular | saccharopine [cytosol] -> saccharopine [mitochondria] | several | - | - | - Closed in the default model.
Transport of L-Saccharopinate, Extracellular | saccharopine [cytosol] -> saccharopine [extracellular] | several | - | - | - Closed in the default model.
Transport of Sebacic Acid by Diffusion | Sebacicacid [cytosol] <-> Sebacicacid [extracellular] | several | - | - | 20086080, 16829065, 19801636, 10446294
Transport of Suberic Acid by Diffusion | Suberic Acid [cytosol] <-> Suberic Acid [extracellular] | several | - | - | 20086080, 16829065, 19801636, 10446294
Transport of Cis-5, 8-Tetradecadienoic Acid, Active Transport | ATP [cytosol] + H2O [cytosol] + Cia-5,8, Tetradecadienoic Acid [cytosol] -> ADP [cytosol] + H+ [cytosol] + Pi [cytosol] + Cia-5,8, Tetradecadienoic Acid [extracellular] | several | - | - | 24653705, 9831619, 5555776, 23104810 Closed in the default model.
Transport of Cis-5, 8-Tetradecadienoic Acid, Diffusion | Cia-5,8, Tetradecadienoic Acid [cytosol] -> Cia-5,8, Tetradecadienoic Acid [extracellular] | several | - | - | - Closed in the default model.
Transport of L-Threonate by Active Transport | ATP [cytosol] + H2O [cytosol] + threonate [cytosol] -> ADP [cytosol] + H+ [cytosol] + Pi [cytosol] + threonate [extracellular] | several | - | - | 10420182 Closed in the default model.
Transport of Urocanate | urocanate [cytosol] <-> urocanate [extracellular] | several | - | - | -
Transport of W-Hydroxyl Arachidonic Acid, Intracellular | 10-HETE [endoplasmic reticulum] + ATP [endoplasmic reticulum] + H2O [endoplasmic reticulum] -> 10-HETE [cytosol] + ADP [endoplasmic reticulum] + H+ [endoplasmic reticulum] + Pi [endoplasmic reticulum] | several | - | - | 24653705, 9831619, 5555776, 23104810 Closed in the default model.
Transport of Acetyl Isoleucine, Intracellular | Acetyl Isoleucine (Chemspider Id: 9964364) [mitochondria] -> Acetyl Isoleucine (Chemspider Id: 9964364) [cytosol] | several | - | - | - Closed in the default model.
Transport of Acetyl Isoleucine, Extracellular | Acetyl Isoleucine (Chemspider Id: 9964364) [cytosol] -> Acetyl Isoleucine (Chemspider Id: 9964364) [extracellular] | several | - | - | - Closed in the default model.
Transport of Acetyl Leucine, Intracellular | N-Acetylleucine [mitochondria] -> N-Acetylleucine [cytosol] | several | - | - | - Closed in the default model.
Transport of Acetyl Leucine, Extracellular | N-Acetylleucine [cytosol] -> N-Acetylleucine [extracellular] | several | - | - | - Closed in the default model.
Transport of Acetyl Homoserine, Intracellular | Acetylhomoserine [mitochondria] -> Acetylhomoserine [cytosol] | several | - | - | - Closed in the default model.
Transport of Acetyl Homoserine, Extracellular | Acetylhomoserine [cytosol] -> Acetylhomoserine [extracellular] | several | - | - | - Closed in the default model.
Transport of Phenylacetylglycine, Extracellular | Phenylacetylglycine_phacgly [cytosol] -> Phenylacetylglycine_phacgly [extracellular] | several | - | - | - Closed in the default model.
Transport of Estriol | ATP [cytosol] + estriol [cytosol] + H2O [cytosol] -> ADP [cytosol] + estriol [extracellular] + H+ [cytosol] + Pi [cytosol] | several | - | - | 19489700
P-Cresol Uptake into the Liver | P-Cresol [extracellular] -> P-Cresol [cytosol] | several | - | - | 21343587 Closed in the default model.
Transport of Trehalose, Reversible | trehalose [extracellular] -> trehalose [cytosol] | several | - | - | 12065209 Closed in the default model.
Transport of 16Alpha-Hydroxyestrone | 16alpha-hydroxyestrone [cytosol] <-> 16alpha-hydroxyestrone [extracellular] | several | - | - | 24870542
Transport of Maltotetraose, Reversible | maltotetraose [extracellular] <-> maltotetraose [cytosol] | several | - | - | 24870542
Transport of 6,7-Dihydrobiopterin | dihydrobiopterin [cytosol] <-> dihydrobiopterin [extracellular] | several | - | - | 24870542
Transport of AlaArgCys, Extracellular | H+ [extracellular] + Alanyl-Arginyl-Cysteine [extracellular] -> H+ [cytosol] + Alanyl-Arginyl-Cysteine [cytosol] | several | - | SLC15A1 or SLC15A2 | - Closed in the default model.
Transport of AlaArgGly, Extracellular | H+ [extracellular] + Alanyl-Arginyl-Glycine [extracellular] -> H+ [cytosol] + Alanyl-Arginyl-Glycine [cytosol] | several | - | SLC15A1 or SLC15A2 | - Closed in the default model.
Transport of AlaAsnLeu, Extracellular | H+ [extracellular] + Alanyl-Asparaginyl-Leucine [extracellular] -> H+ [cytosol] + Alanyl-Asparaginyl-Leucine [cytosol] | several | - | SLC15A1 or SLC15A2 | - Closed in the default model.
Transport of AlaGlyLys, Extracellular | H+ [extracellular] + Alanyl-Glycyl-Lysine [extracellular] -> H+ [cytosol] + Alanyl-Glycyl-Lysine [cytosol] | several | - | SLC15A1 or SLC15A2 | - Closed in the default model.
Transport of AlaHisAla, Extracellular | H+ [extracellular] + Alanyl-Histidyl-Alanine [extracellular] -> H+ [cytosol] + Alanyl-Histidyl-Alanine [cytosol] | several | - | SLC15A1 or SLC15A2 | - Closed in the default model.
Transport of AlaLysThr, Extracellular | H+ [extracellular] + Alanyl-Lysine-Threonine [extracellular] -> H+ [cytosol] + Alanyl-Lysine-Threonine [cytosol] | several | - | SLC15A1 or SLC15A2 | - Closed in the default model.
Transport of ArgAlaAla, Extracellular | H+ [extracellular] + Arginyl-Alanyl-Alanine [extracellular] -> H+ [cytosol] + Arginyl-Alanyl-Alanine [cytosol] | several | - | SLC15A1 or SLC15A2 | - Closed in the default model.
Transport of ArgAlaPhe, Extracellular | H+ [extracellular] + Arginyl-Alanine-Phenylalanine [extracellular] -> H+ [cytosol] + Arginyl-Alanine-Phenylalanine [cytosol] | several | - | SLC15A1 or SLC15A2 | - Closed in the default model.
Transport of ArgAlaThr, Extracellular | H+ [extracellular] + Arginyl-Alanyl-Threonine [extracellular] -> H+ [cytosol] + Arginyl-Alanyl-Threonine [cytosol] | several | - | SLC15A1 or SLC15A2 | - Closed in the default model.
Transport of ArgArg, Extracellular | H+ [extracellular] + Arginyl-Arginine [extracellular] -> H+ [cytosol] + Arginyl-Arginine [cytosol] | several | - | SLC15A1 or SLC15A2 | - Closed in the default model.
Transport of ArgArgLys, Extracellular | H+ [extracellular] + Arginyl-Arginyl-Lysine [extracellular] -> H+ [cytosol] + Arginyl-Arginyl-Lysine [cytosol] | several | - | SLC15A1 or SLC15A2 | - Closed in the default model.
Transport of ArgArgMet, Extracellular | H+ [extracellular] + Arginyl-Arginyl-Metheonine [extracellular] -> H+ [cytosol] + Arginyl-Arginyl-Metheonine [cytosol] | several | - | SLC15A1 or SLC15A2 | - Closed in the default model.
Transport of ArgCysGly, Extracellular | H+ [extracellular] + Arginyl-Cystinyl-Glycine [extracellular] -> H+ [cytosol] + Arginyl-Cystinyl-Glycine [cytosol] | several | - | SLC15A1 or SLC15A2 | - Closed in the default model.
Transport of ArgCysSer, Extracellular | H+ [extracellular] + Arginyl-Cystinyl-Serine [extracellular] -> H+ [cytosol] + Arginyl-Cystinyl-Serine [cytosol] | several | - | SLC15A1 or SLC15A2 | - Closed in the default model.
Transport of ArgGluGlu, Extracellular | H+ [extracellular] + Arginyl-Glutamyl-Glutamate [extracellular] -> H+ [cytosol] + Arginyl-Glutamyl-Glutamate [cytosol] | several | - | SLC15A1 or SLC15A2 | - Closed in the default model.
Transport of ArgGluPro, Extracellular | H+ [extracellular] + Arginyl-Glutamyl-Proline [extracellular] -> H+ [cytosol] + Arginyl-Glutamyl-Proline [cytosol] | several | - | SLC15A1 or SLC15A2 | - Closed in the default model.
Transport of ArgGlyGly, Extracellular | H+ [extracellular] + Arginyl-Glycyl-Glycine [extracellular] -> H+ [cytosol] + Arginyl-Glycyl-Glycine [cytosol] | several | - | SLC15A1 or SLC15A2 | - Closed in the default model.
Transport of ArgHisThr, Extracellular | H+ [extracellular] + Arginyl-Histidyl-Threonine [extracellular] -> H+ [cytosol] + Arginyl-Histidyl-Threonine [cytosol] | several | - | SLC15A1 or SLC15A2 | - Closed in the default model.
Transport of ArgLeuPhe, Extracellular | H+ [extracellular] + Arginyl-Leucyl-Phenylalanine [extracellular] -> H+ [cytosol] + Arginyl-Leucyl-Phenylalanine [cytosol] | several | - | SLC15A1 or SLC15A2 | - Closed in the default model.
Transport of ArgLysAsp, Extracellular | H+ [extracellular] + Arginyl-Lysyl-Aspartate [extracellular] -> H+ [cytosol] + Arginyl-Lysyl-Aspartate [cytosol] | several | - | SLC15A1 or SLC15A2 | - Closed in the default model.
Transport of ArgPheArg, Extracellular | H+ [extracellular] + Arginyl-Phenylalanine-Arginine [extracellular] -> H+ [cytosol] + Arginyl-Phenylalanine-Arginine [cytosol] | several | - | SLC15A1 or SLC15A2 | - Closed in the default model.
Transport of ArgProMet, Extracellular | H+ [extracellular] + Arginyl-Prolyl-Methionine [extracellular] -> H+ [cytosol] + Arginyl-Prolyl-Methionine [cytosol] | several | - | SLC15A1 or SLC15A2 | - Closed in the default model.
Transport of ArgProThr, Extracellular | H+ [extracellular] + Arginyl-Prolyl-Threonine [extracellular] -> H+ [cytosol] + Arginyl-Prolyl-Threonine [cytosol] | several | - | SLC15A1 or SLC15A2 | - Closed in the default model.
Transport of ArgSerSer, Extracellular | H+ [extracellular] + Arginyl-Seryl-Serine [extracellular] -> H+ [cytosol] + Arginyl-Seryl-Serine [cytosol] | several | - | SLC15A1 or SLC15A2 | - Closed in the default model.
Transport of ArgtyrVal, Extracellular | H+ [extracellular] + Argtyrval [extracellular] -> H+ [cytosol] + Argtyrval [cytosol] | several | - | SLC15A1 or SLC15A2 | - Closed in the default model.
Transport of ArgValCys, Extracellular | H+ [extracellular] + Arginyl-Valyl-Cysteine [extracellular] -> H+ [cytosol] + Arginyl-Valyl-Cysteine [cytosol] | several | - | SLC15A1 or SLC15A2 | - Closed in the default model.
Transport of ArgValTrp, Extracellular | H+ [extracellular] + Arginyl-Valyl-Tryptophan [extracellular] -> H+ [cytosol] + Arginyl-Valyl-Tryptophan [cytosol] | several | - | SLC15A1 or SLC15A2 | - Closed in the default model.
Transport of AsnAsnArg, Extracellular | H+ [extracellular] + Asparaginyl-Asparaginyl-Arginine [extracellular] -> H+ [cytosol] + Asparaginyl-Asparaginyl-Arginine [cytosol] | several | - | SLC15A1 or SLC15A2 | - Closed in the default model.
Transport of AsnCysCys, Extracellular | H+ [extracellular] + Asparaginyl-Cysteinyl-Cysteine [extracellular] -> H+ [cytosol] + Asparaginyl-Cysteinyl-Cysteine [cytosol] | several | - | SLC15A1 or SLC15A2 | - Closed in the default model.
Transport of AsnMetPro, Extracellular | H+ [extracellular] + Asparaginyl-Methionyl-Proline [extracellular] -> H+ [cytosol] + Asparaginyl-Methionyl-Proline [cytosol] | several | - | SLC15A1 or SLC15A2 | - Closed in the default model.
Transport of AsnPheAsp, Extracellular | H+ [extracellular] + Asparaginyl-Phenylalanyl-Aspartate [extracellular] -> H+ [cytosol] + Asparaginyl-Phenylalanyl-Aspartate [cytosol] | several | - | SLC15A1 or SLC15A2 | - Closed in the default model.
Transport of AsnPheCys, Extracellular | H+ [extracellular] + Asparaginyl-Phenylalanyl-Cysteine [extracellular] -> H+ [cytosol] + Asparaginyl-Phenylalanyl-Cysteine [cytosol] | several | - | SLC15A1 or SLC15A2 | - Closed in the default model.
Transport of AsntyrGly, Extracellular | H+ [extracellular] + Asparaginyl-Tyrosyl-Glycine [extracellular] -> H+ [cytosol] + Asparaginyl-Tyrosyl-Glycine [cytosol] | several | - | SLC15A1 or SLC15A2 | - Closed in the default model.
Transport of AsntyrPhe, Extracellular | H+ [extracellular] + Asparaginyl-Tyrosyl-Phenylalanine [extracellular] -> H+ [cytosol] + Asparaginyl-Tyrosyl-Phenylalanine [cytosol] | several | - | SLC15A1 or SLC15A2 | - Closed in the default model.
Transport of AsntyrThr, Extracellular | H+ [extracellular] + Asparaginyl-Tyrosyl-Threonine [extracellular] -> H+ [cytosol] + Asparaginyl-Tyrosyl-Threonine [cytosol] | several | - | SLC15A1 or SLC15A2 | - Closed in the default model.
Transport of AspAlaArg, Extracellular | H+ [extracellular] + Asparaginyl-Alanyl-Arginine [extracellular] -> H+ [cytosol] + Asparaginyl-Alanyl-Arginine [cytosol] | several | - | SLC15A1 or SLC15A2 | - Closed in the default model.
Transport of AspAsnGlu, Extracellular | H+ [extracellular] + Aspartyl-Asparaginyl-Glutamate [extracellular] -> H+ [cytosol] + Aspartyl-Asparaginyl-Glutamate [cytosol] | several | - | SLC15A1 or SLC15A2 | - Closed in the default model.
Transport of AspGlu, Extracellular | H+ [extracellular] + Aspartyl-Glutamate [extracellular] -> H+ [cytosol] + Aspartyl-Glutamate [cytosol] | several | - | SLC15A1 or SLC15A2 | - Closed in the default model.
Transport of AspGluPro, Extracellular | H+ [extracellular] + Aspartyl-Glutamyl-Proline [extracellular] -> H+ [cytosol] + Aspartyl-Glutamyl-Proline [cytosol] | several | - | SLC15A1 or SLC15A2 | - Closed in the default model.
Transport of AspGluTrp, Extracellular | H+ [extracellular] + Aspartyl-Glutamyl-Tryptophan [extracellular] -> H+ [cytosol] + Aspartyl-Glutamyl-Tryptophan [cytosol] | several | - | SLC15A1 or SLC15A2 | - Closed in the default model.
Transport of AspHisCys, Extracellular | H+ [extracellular] + Aspartyl-Histidyl-Cysteine [extracellular] -> H+ [cytosol] + Aspartyl-Histidyl-Cysteine [cytosol] | several | - | SLC15A1 or SLC15A2 | - Closed in the default model.
Transport of AspHisPro, Extracellular | H+ [extracellular] + Aspartyl-Histidyl-Proline [extracellular] -> H+ [cytosol] + Aspartyl-Histidyl-Proline [cytosol] | several | - | SLC15A1 or SLC15A2 | - Closed in the default model.
Transport of AspLysGlu, Extracellular | H+ [extracellular] + Aspartyl-Lysyl-Glutamate [extracellular] -> H+ [cytosol] + Aspartyl-Lysyl-Glutamate [cytosol] | several | - | SLC15A1 or SLC15A2 | - Closed in the default model.
Transport of AspLysHis, Extracellular | H+ [extracellular] + Aspartyl-Lysyl-Histidine [extracellular] <-> H+ [cytosol] + Aspartyl-Lysyl-Histidine [cytosol] | several | - | SLC15A1 or SLC15A2 | -
Transport of AspMetAsp, Extracellular | H+ [extracellular] + Aspartyl-Methionyl-Aspartate [extracellular] -> H+ [cytosol] + Aspartyl-Methionyl-Aspartate [cytosol] | several | - | SLC15A1 or SLC15A2 | - Closed in the default model.
Transport of AspProLys, Extracellular | H+ [extracellular] + Aspartyl-Prolyl-Lysine [extracellular] -> H+ [cytosol] + Aspartyl-Prolyl-Lysine [cytosol] | several | - | SLC15A1 or SLC15A2 | - Closed in the default model.
Transport of AspValAsn, Extracellular | H+ [extracellular] + Aspartyl-Valyl-Asparagine [extracellular] -> H+ [cytosol] + Aspartyl-Valyl-Asparagine [cytosol] | several | - | SLC15A1 or SLC15A2 | - Closed in the default model.
Transport of CysAsnMet, Extracellular | H+ [extracellular] + Cystyl-Asparaginyl-Methionine [extracellular] -> H+ [cytosol] + Cystyl-Asparaginyl-Methionine [cytosol] | several | - | SLC15A1 or SLC15A2 | - Closed in the default model.
Transport of CysAspPhe, Extracellular | H+ [extracellular] + Cystyl-Aspartyl-Phenylalanine [extracellular] -> H+ [cytosol] + Cystyl-Aspartyl-Phenylalanine [cytosol] | several | - | SLC15A1 or SLC15A2 | - Closed in the default model.
Transport of CysCys, Extracellular | H+ [extracellular] + Cystyl-Cysteine [extracellular] -> H+ [cytosol] + Cystyl-Cysteine [cytosol] | several | - | SLC15A1 or SLC15A2 | - Closed in the default model.
Transport of CysGlnMet, Extracellular | H+ [extracellular] + Cystyl-Glutaminyl-Methionine [extracellular] -> H+ [cytosol] + Cystyl-Glutaminyl-Methionine [cytosol] | several | - | SLC15A1 or SLC15A2 | - Closed in the default model.
Transport of CysGluHis, Extracellular | H+ [extracellular] + Cystyl-Glutamyl-Histidine [extracellular] -> H+ [cytosol] + Cystyl-Glutamyl-Histidine [cytosol] | several | - | SLC15A1 or SLC15A2 | - Closed in the default model.
Transport of CysGluTrp, Extracellular | H+ [extracellular] + Cystyl-Glutamyl-Tryptophan [extracellular] -> H+ [cytosol] + Cystyl-Glutamyl-Tryptophan [cytosol] | several | - | SLC15A1 or SLC15A2 | - Closed in the default model.
Transport of CysLeuThr, Extracellular | H+ [extracellular] + Cystyl-Leucyl-Threonine [extracellular] -> H+ [cytosol] + Cystyl-Leucyl-Threonine [cytosol] | several | - | SLC15A1 or SLC15A2 | - Closed in the default model.
Transport of CysSerMet, Extracellular | H+ [extracellular] + Cystyl-Seryl-Methionine [extracellular] -> H+ [cytosol] + Cystyl-Seryl-Methionine [cytosol] | several | - | SLC15A1 or SLC15A2 | - Closed in the default model.
Transport of CystyrAsn, Extracellular | H+ [extracellular] + Cystyl-Tyrosyl-Asparagine [extracellular] -> H+ [cytosol] + Cystyl-Tyrosyl-Asparagine [cytosol] | several | - | SLC15A1 or SLC15A2 | - Closed in the default model.
Transport of GlnAsnGln, Extracellular | H+ [extracellular] + Glutaminyl-Asparaginyl-Glutamine [extracellular] -> H+ [cytosol] + Glutaminyl-Asparaginyl-Glutamine [cytosol] | several | - | SLC15A1 or SLC15A2 | - Closed in the default model.
Transport of GlnHisHis, Extracellular | H+ [extracellular] + Glutaminyl-Histidyl-Histidine [extracellular] -> H+ [cytosol] + Glutaminyl-Histidyl-Histidine [cytosol] | several | - | SLC15A1 or SLC15A2 | - Closed in the default model.
Transport of GlnHisLys, Extracellular | H+ [extracellular] + Glutaminyl-Histidyl-Lysine [extracellular] -> H+ [cytosol] + Glutaminyl-Histidyl-Lysine [cytosol] | several | - | SLC15A1 or SLC15A2 | - Closed in the default model.
Transport of GlnLysLys, Extracellular | H+ [extracellular] + Glutaminyl-Lysyl-Lysine [extracellular] -> H+ [cytosol] + Glutaminyl-Lysyl-Lysine [cytosol] | several | - | SLC15A1 or SLC15A2 | - Closed in the default model.
Transport of GlnLysTrp, Extracellular | H+ [extracellular] + Glutaminyl-Lysyl-Tryptophan [extracellular] -> H+ [cytosol] + Glutaminyl-Lysyl-Tryptophan [cytosol] | several | - | SLC15A1 or SLC15A2 | - Closed in the default model.
Transport of GlnProGlu, Extracellular | H+ [extracellular] + Glutaminyl-Prolyl-Glutamate [extracellular] -> H+ [cytosol] + Glutaminyl-Prolyl-Glutamate [cytosol] | several | - | SLC15A1 or SLC15A2 | - Closed in the default model.
Transport of GlnTrpGlu, Extracellular | H+ [extracellular] + Glutaminyl-Tryptophanyl-Glutamate [extracellular] -> H+ [cytosol] + Glutaminyl-Tryptophanyl-Glutamate [cytosol] | several | - | SLC15A1 or SLC15A2 | - Closed in the default model.
Transport of GlntyrLeu, Extracellular | H+ [extracellular] + Glutaminyl-Tyrosyl-Leucine [extracellular] -> H+ [cytosol] + Glutaminyl-Tyrosyl-Leucine [cytosol] | several | - | SLC15A1 or SLC15A2 | - Closed in the default model.
Transport of GluArgLeu, Extracellular | H+ [extracellular] + Glutaminyl-Arginyl-Leucine [extracellular] -> H+ [cytosol] + Glutaminyl-Arginyl-Leucine [cytosol] | several | - | SLC15A1 or SLC15A2 | - Closed in the default model.
Transport of GluAsnLeu, Extracellular | H+ [extracellular] + Glutaminyl-Asparaginyl-Leucine [extracellular] -> H+ [cytosol] + Glutaminyl-Asparaginyl-Leucine [cytosol] | several | - | SLC15A1 or SLC15A2 | - Closed in the default model.
Transport of GluGlu, Extracellular | H+ [extracellular] + Glutamyl-Glutamate [extracellular] -> H+ [cytosol] + Glutamyl-Glutamate [cytosol] | several | - | SLC15A1 or SLC15A2 | - Closed in the default model.
Transport of GluIleLys, Extracellular | H+ [extracellular] + Glutamyl-Isoleucyl-Lysine [extracellular] -> H+ [cytosol] + Glutamyl-Isoleucyl-Lysine [cytosol] | several | - | SLC15A1 or SLC15A2 | - Closed in the default model.
Transport of GluLeu, Extracellular | H+ [extracellular] + Glutamyl-Leucine [extracellular] -> H+ [cytosol] + Glutamyl-Leucine [cytosol] | several | - | SLC15A1 or SLC15A2 | - Closed in the default model.
Transport of GluMet, Extracellular | H+ [extracellular] + Glutamyl-Methionine [extracellular] -> H+ [cytosol] + Glutamyl-Methionine [cytosol] | several | - | SLC15A1 or SLC15A2 | - Closed in the default model.
Transport of GluMetHis, Extracellular | H+ [extracellular] + Glutamyl-Methioninyl-Histidine [extracellular] -> H+ [cytosol] + Glutamyl-Methioninyl-Histidine [cytosol] | several | - | SLC15A1 or SLC15A2 | - Closed in the default model.
Transport of GluThr, Extracellular | H+ [extracellular] + Glutamyl-Threonine [extracellular] -> H+ [cytosol] + Glutamyl-Threonine [cytosol] | several | - | SLC15A1 or SLC15A2 | - Closed in the default model.
Transport of GluThrLys, Extracellular | H+ [extracellular] + Glutamyl-Threonyl-Lysine [extracellular] -> H+ [cytosol] + Glutamyl-Threonyl-Lysine [cytosol] | several | - | SLC15A1 or SLC15A2 | - Closed in the default model.
Transport of GluTrpAla, Extracellular | H+ [extracellular] + Glutamyl-Tryptophanyl-Alanine [extracellular] -> H+ [cytosol] + Glutamyl-Tryptophanyl-Alanine [cytosol] | several | - | SLC15A1 or SLC15A2 | - Closed in the default model.
Transport of GlyHisAsn, Extracellular | H+ [extracellular] + Glycyl-Histidyl-Asparagine [extracellular] -> H+ [cytosol] + Glycyl-Histidyl-Asparagine [cytosol] | several | - | SLC15A1 or SLC15A2 | - Closed in the default model.
Transport of GlyHisLys, Extracellular | H+ [extracellular] + Glycyl-Histidyl-Lysine [extracellular] -> H+ [cytosol] + Glycyl-Histidyl-Lysine [cytosol] | several | - | SLC15A1 or SLC15A2 | - Closed in the default model.
Transport of GlyLysCys, Extracellular | H+ [extracellular] + Glycyl-Lysyl-Cysteine [extracellular] -> H+ [cytosol] + Glycyl-Lysyl-Cysteine [cytosol] | several | - | SLC15A1 or SLC15A2 | - Closed in the default model.
Transport of GlyLysPhe, Extracellular | H+ [extracellular] + Glycyl-Lysyl-Phenylalanine [extracellular] -> H+ [cytosol] + Glycyl-Lysyl-Phenylalanine [cytosol] | several | - | SLC15A1 or SLC15A2 | - Closed in the default model.
Transport of GlytyrLys, Extracellular | H+ [extracellular] + Glycyl-Tyrosyl-Lysine [extracellular] -> H+ [cytosol] + Glycyl-Tyrosyl-Lysine [cytosol] | several | - | SLC15A1 or SLC15A2 | - Closed in the default model.
Transport of GlyValHis, Extracellular | H+ [extracellular] + Glycyl-Valyl-Histidine [extracellular] -> H+ [cytosol] + Glycyl-Valyl-Histidine [cytosol] | several | - | SLC15A1 or SLC15A2 | - Closed in the default model.
Transport of HisArgCys, Extracellular | H+ [extracellular] + Histidyl-Arginyl-Cysteine [extracellular] -> H+ [cytosol] + Histidyl-Arginyl-Cysteine [cytosol] | several | - | SLC15A1 or SLC15A2 | - Closed in the default model.
Transport of HisArgSer, Extracellular | H+ [extracellular] + Histidyl-Arginyl-Serine [extracellular] -> H+ [cytosol] + Histidyl-Arginyl-Serine [cytosol] | several | - | SLC15A1 or SLC15A2 | - Closed in the default model.
Transport of HisAsp, Extracellular | H+ [extracellular] + Histidyl-Aspartate [extracellular] -> H+ [cytosol] + Histidyl-Aspartate [cytosol] | several | - | SLC15A1 or SLC15A2 | - Closed in the default model.
Transport of HisCysCys, Extracellular | H+ [extracellular] + Histidyl-Cystyl-Cysteine [extracellular] -> H+ [cytosol] + Histidyl-Cystyl-Cysteine [cytosol] | several | - | SLC15A1 or SLC15A2 | - Closed in the default model.
Transport of HisGlnAla, Extracellular | H+ [extracellular] + Histidyl-Glutaminyl-Alanine [extracellular] -> H+ [cytosol] + Histidyl-Glutaminyl-Alanine [cytosol] | several | - | SLC15A1 or SLC15A2 | - Closed in the default model.
Transport of HisGlu, Extracellular | H+ [extracellular] + Histidyl-Glutamate [extracellular] -> H+ [cytosol] + Histidyl-Glutamate [cytosol] | several | - | SLC15A1 or SLC15A2 | - Closed in the default model.
Transport of HisGluGln, Extracellular | H+ [extracellular] + Histidyl-Glutamyl-Glutamine [extracellular] -> H+ [cytosol] + Histidyl-Glutamyl-Glutamine [cytosol] | several | - | SLC15A1 or SLC15A2 | - Closed in the default model.
Transport of HisGlyLys, Extracellular | H+ [extracellular] + Histidyl-Lysyl-Lysine [extracellular] -> H+ [cytosol] + Histidyl-Lysyl-Lysine [cytosol] | several | - | SLC15A1 or SLC15A2 | - Closed in the default model.
Transport of HisHisLys, Extracellular | H+ [extracellular] + Histidyl-Histidyl-Lysine [extracellular] -> H+ [cytosol] + Histidyl-Histidyl-Lysine [cytosol] | several | - | SLC15A1 or SLC15A2 | - Closed in the default model.
Transport of HisLysAla, Extracellular | H+ [extracellular] + Histidyl-Lysyl-Alanine [extracellular] -> H+ [cytosol] + Histidyl-Lysyl-Alanine [cytosol] | several | - | SLC15A1 or SLC15A2 | - Closed in the default model.
Transport of HisLysGlu, Extracellular | H+ [extracellular] + Histidyl-Lysyl-Glutamate [extracellular] -> H+ [cytosol] + Histidyl-Lysyl-Glutamate [cytosol] | several | - | SLC15A1 or SLC15A2 | - Closed in the default model.
Transport of HisLysIle, Extracellular | H+ [extracellular] + Histidyl-Lysyl-Isoleucine [extracellular] -> H+ [cytosol] + Histidyl-Lysyl-Isoleucine [cytosol] | several | - | SLC15A1 or SLC15A2 | - Closed in the default model.
Transport of HisLysThr, Extracellular | H+ [extracellular] + Histidyl-Lysyl-Threonine [extracellular] -> H+ [cytosol] + Histidyl-Lysyl-Threonine [cytosol] | several | - | SLC15A1 or SLC15A2 | - Closed in the default model.
Transport of HisLysVal, Extracellular | H+ [extracellular] + Histidyl-Lysyl-Valine [extracellular] -> H+ [cytosol] + Histidyl-Lysyl-Valine [cytosol] | several | - | SLC15A1 or SLC15A2 | - Closed in the default model.
Transport of HisMet, Extracellular | H+ [extracellular] + Histidyl-Methionine [extracellular] -> H+ [cytosol] + Histidyl-Methionine [cytosol] | several | - | SLC15A1 or SLC15A2 | - Closed in the default model.
Transport of HisMetGln, Extracellular | H+ [extracellular] + Histidyl-Methionyl-Glutamine [extracellular] -> H+ [cytosol] + Histidyl-Methionyl-Glutamine [cytosol] | several | - | SLC15A1 or SLC15A2 | - Closed in the default model.
Transport of HisPheArg, Extracellular | H+ [extracellular] + Histidyl-Phenylalanyl-Arginine [extracellular] -> H+ [cytosol] + Histidyl-Phenylalanyl-Arginine [cytosol] | several | - | SLC15A1 or SLC15A2 | - Closed in the default model.
Transport of HisProLys, Extracellular | H+ [extracellular] + Histidyl-Prolyl-Lysine [extracellular] -> H+ [cytosol] + Histidyl-Prolyl-Lysine [cytosol] | several | - | SLC15A1 or SLC15A2 | - Closed in the default model.
Transport of HisTrpHis, Extracellular | H+ [extracellular] + Histidyl-Tryptophanyl-Histidine [extracellular] -> H+ [cytosol] + Histidyl-Tryptophanyl-Histidine [cytosol] | several | - | SLC15A1 or SLC15A2 | - Closed in the default model.
Transport of IleArgIle, Extracellular | H+ [extracellular] + Isoleucyl-Arginyl-Isoleucine [extracellular] -> H+ [cytosol] + Isoleucyl-Arginyl-Isoleucine [cytosol] | several | - | SLC15A1 or SLC15A2 | - Closed in the default model.
Transport of IleAsnHis, Extracellular | H+ [extracellular] + Isoleucyl-Asparaginyl-Histidine [extracellular] -> H+ [cytosol] + Isoleucyl-Asparaginyl-Histidine [cytosol] | several | - | SLC15A1 or SLC15A2 | - Closed in the default model.
Transport of IleAsp, Extracellular | H+ [extracellular] + Isolecyl-Aspartate [extracellular] -> H+ [cytosol] + Isolecyl-Aspartate [cytosol] | several | - | SLC15A1 or SLC15A2 | - Closed in the default model.
Transport of IleGlnGlu, Extracellular | H+ [extracellular] + Isolecyl-Glutaminyl-Glutamate [extracellular] -> H+ [cytosol] + Isolecyl-Glutaminyl-Glutamate [cytosol] | several | - | SLC15A1 or SLC15A2 | - Closed in the default model.
Transport of IleGlyArg, Extracellular | H+ [extracellular] + Isolecyl-Glycyl-Arginine [extracellular] -> H+ [cytosol] + Isolecyl-Glycyl-Arginine [cytosol] | several | - | SLC15A1 or SLC15A2 | - Closed in the default model.
Transport of IleProLys, Extracellular | H+ [extracellular] + Isolecyl-Prolyl-Lysine [extracellular] -> H+ [cytosol] + Isolecyl-Prolyl-Lysine [cytosol] | several | - | SLC15A1 or SLC15A2 | - Closed in the default model.
Transport of IleSerArg, Extracellular | H+ [extracellular] + Isolecyl-Seryl-Arginine [extracellular] -> H+ [cytosol] + Isolecyl-Seryl-Arginine [cytosol] | several | - | SLC15A1 or SLC15A2 | - Closed in the default model.
Transport of IleTrptyr, Extracellular | H+ [extracellular] + Isolecyl-Tryptophanyl-Tyrosine [extracellular] -> H+ [cytosol] + Isolecyl-Tryptophanyl-Tyrosine [cytosol] | several | - | SLC15A1 or SLC15A2 | - Closed in the default model.
Transport of LeuAlaArg, Extracellular | H+ [extracellular] + Leucyl-Alanyl-Arginine [extracellular] -> H+ [cytosol] + Leucyl-Alanyl-Arginine [cytosol] | several | - | SLC15A1 or SLC15A2 | - Closed in the default model.
Transport of LeuAsnAsp, Extracellular | H+ [extracellular] + Leucyl-Asparaginyl-Aspartate [extracellular] -> H+ [cytosol] + Leucyl-Asparaginyl-Aspartate [cytosol] | several | - | SLC15A1 or SLC15A2 | - Closed in the default model.
Transport of LeuAspLys, Extracellular | H+ [extracellular] + Leucyl-Aspartyl-Lysine [extracellular] -> H+ [cytosol] + Leucyl-Aspartyl-Lysine [cytosol] | several | - | SLC15A1 or SLC15A2 | - Closed in the default model.
Transport of LeuLeuTrp, Extracellular | H+ [extracellular] + Leucyl-Leucyl-Tryptophan [extracellular] -> H+ [cytosol] + Leucyl-Leucyl-Tryptophan [cytosol] | several | - | SLC15A1 or SLC15A2 | - Closed in the default model.
Transport of LeuPro, Extracellular | H+ [extracellular] + Leucyl-Proline [extracellular] -> H+ [cytosol] + Leucyl-Proline [cytosol] | several | - | SLC15A1 or SLC15A2 | - Closed in the default model.
Transport of LeuProArg, Extracellular | H+ [extracellular] + Leucyl-Prolyl-Arginine [extracellular] -> H+ [cytosol] + Leucyl-Prolyl-Arginine [cytosol] | several | - | SLC15A1 or SLC15A2 | - Closed in the default model.
Transport of LeuSerTrp, Extracellular | H+ [extracellular] + Leucyl-Seryl-Tryptophan [extracellular] -> H+ [cytosol] + Leucyl-Seryl-Tryptophan [cytosol] | several | - | SLC15A1 or SLC15A2 | - Closed in the default model.
Transport of LeuTrp, Extracellular | H+ [extracellular] + Leucyl-Tryptophan [extracellular] -> H+ [cytosol] + Leucyl-Tryptophan [cytosol] | several | - | SLC15A1 or SLC15A2 | - Closed in the default model.
Transport of LeuTrpArg, Extracellular | H+ [extracellular] + Leucyl-Tryptophanyl-Arginine [extracellular] -> H+ [cytosol] + Leucyl-Tryptophanyl-Arginine [cytosol] | several | - | SLC15A1 or SLC15A2 | - Closed in the default model.
Transport of Leutyrtyr, Extracellular | H+ [extracellular] + Leucyl-Tyrosyl-Tyrosine [extracellular] -> H+ [cytosol] + Leucyl-Tyrosyl-Tyrosine [cytosol] | several | - | SLC15A1 or SLC15A2 | - Closed in the default model.
Transport of LeuVal, Extracellular | H+ [extracellular] + Leucyl-Valine [extracellular] -> H+ [cytosol] + Leucyl-Valine [cytosol] | several | - | SLC15A1 or SLC15A2 | - Closed in the default model.
Transport of LysArgLeu, Extracellular | H+ [extracellular] + Lysyl-Arginyl-Leucine [extracellular] -> H+ [cytosol] + Lysyl-Arginyl-Leucine [cytosol] | several | - | SLC15A1 or SLC15A2 | - Closed in the default model.
Transport of LysCysHis, Extracellular | H+ [extracellular] + Lysyl-Cysteinyl-Histidine [extracellular] -> H+ [cytosol] + Lysyl-Cysteinyl-Histidine [cytosol] | several | - | SLC15A1 or SLC15A2 | - Closed in the default model.
Transport of LysGlnPhe, Extracellular | H+ [extracellular] + Lysyl-Glutaminyl-Phenylalanine [extracellular] -> H+ [cytosol] + Lysyl-Glutaminyl-Phenylalanine [cytosol] | several | - | SLC15A1 or SLC15A2 | - Closed in the default model.
Transport of LysGluGlu, Extracellular | H+ [extracellular] + Lysyl-Glutamyl-Glutamate [extracellular] <-> H+ [cytosol] + Lysyl-Glutamyl-Glutamate [cytosol] | several | - | SLC15A1 or SLC15A2 | -
Transport of LysLysLys, Extracellular | H+ [extracellular] + Lysyl-Lysyl-Lysine [extracellular] -> H+ [cytosol] + Lysyl-Lysyl-Lysine [cytosol] | several | - | SLC15A1 or SLC15A2 | - Closed in the default model.
Transport of LysPheIle, Extracellular | H+ [extracellular] + Lysyl-Phenylalanyl-Isoleucine [extracellular] -> H+ [cytosol] + Lysyl-Phenylalanyl-Isoleucine [cytosol] | several | - | SLC15A1 or SLC15A2 | - Closed in the default model.
Transport of LysTrpArg, Extracellular | H+ [extracellular] + Lysyl-Tryptophanyl-Arginine [extracellular] -> H+ [cytosol] + Lysyl-Tryptophanyl-Arginine [cytosol] | several | - | SLC15A1 or SLC15A2 | - Closed in the default model.
Transport of LystyrIle, Extracellular | H+ [extracellular] + Lysyl-Tyrosyl-Isoleucine [extracellular] -> H+ [cytosol] + Lysyl-Tyrosyl-Isoleucine [cytosol] | several | - | SLC15A1 or SLC15A2 | - Closed in the default model.

Subsystem: Transport reactions